Pathway: Xylene degradation - Priestia megaterium DSM 319
KEGG pathway bmd00622
Organism: Priestia megaterium DSM 319 (Prokaryotes > Bacteria > Bacilli > Priestia)
Genes are placed on KEGG's reference pathway by orthology. The organism may not use every step.
Class: Metabolism > Xenobiotics biodegradation and metabolism

## Reactions
* 2-Hydroxy-2,4-pentadienoate => 4-Hydroxy-2-oxopentanoate. 2-Hydroxy-2,4-pentadienoate + H2O <=> 4-Hydroxy-2-oxopentanoate (R02601, EC 4.2.1.80). Catalysed by 2-keto-4-pentenoate hydratase: BMD_3574.
* 4-Hydroxy-2-oxopentanoate => Pyruvate + Acetaldehyde. Acetaldehyde + Pyruvate <=> 4-Hydroxy-2-oxopentanoate (R00750, EC 4.1.3.39). Catalysed by 4-hydroxy 2-oxovalerate aldolase: BMD_1715, dmpG (BMD_3572).
* Acetaldehyde <=> Acetyl-CoA. Acetaldehyde + CoA + NAD+ <=> Acetyl-CoA + NADH + H+ (R00228, EC 1.2.1.10). Catalysed by acetaldehyde dehydrogenase: mhpF (BMD_3573).
* 4-Methylcatechol => 2-Hydroxy-5-methyl-cis,cis-muconic semialdehyde. 4-Methylcatechol + Oxygen <=> 2-Hydroxy-5-methyl-cis,cis-muconic semialdehyde (R05295, EC 1.13.11.2). Catalysed by catechol 2,3-dioxygenase: BMD_3962.
* 2-Hydroxy-5-methyl-cis,cis-muconic semialdehyde => 2-Hydroxy-5-methyl-cis,cis-muconate. 2-Hydroxy-5-methyl-cis,cis-muconic semialdehyde + NAD+ + H2O <=> 2-Hydroxy-5-methyl-cis,cis-muconate + NADH + H+ (R05353, EC 1.2.1.85). Catalysed by aminomuconate-semialdehyde/2-hydroxymuconate-6-semialdehyde dehydrogenase: BMD_3575.
* 2-Hydroxy-5-methyl-cis,cis-muconate <=> 2-Oxo-5-methyl-cis-muconate (R05389, EC 5.3.2.6). Catalysed by 4-oxalocrotonate tautomerase: BMD_3570, BMD_5182.
* 2-Oxo-5-methyl-cis-muconate => 2-Hydroxy-cis-hex-2,4-dienoate. 2-Oxo-5-methyl-cis-muconate <=> 2-Hydroxy-cis-hex-2,4-dienoate + CO2 (R05374, EC 4.1.1.77). Catalysed by 2-oxo-3-hexenedioate decarboxylase: BMD_3571.
* 2,3-Dihydroxytoluene => 2-Hydroxy-6-keto-2,4-heptadienoate. 2,3-Dihydroxytoluene + Oxygen <=> 2-Hydroxy-6-keto-2,4-heptadienoate (R04089, EC 1.13.11.2). Catalysed by catechol 2,3-dioxygenase: BMD_3962.

## Modules complete in this genome
* Catechol meta-cleavage, catechol => acetyl-CoA / 4-methylcatechol => propanoyl-CoA (M00569)
